AGORA2 Escherichia coli 8 0566: Pentose and glucuronate interconversions
Organism: Escherichia coli 8 0566
28 reactions and 48 genes.

- 2-Dehydro-3-deoxy-L-pentonate ⇌ glycolaldehyde + Pyruvate in the cytosol. 2-dehydro-3-deoxy-D-pentonate aldolase, encoded by WP_001198725.1 or WP_001198679.1.
- 2-Dehydro-3-deoxy-D-fuconate ⇌ (R)-lactaldehyde + Pyruvate in the cytosol. 2-Dehydro-3-deoxy-D-fuconate glycolaldehyde, encoded by WP_001198725.1 or WP_001198679.1.
- proton + (R)-lactaldehyde + Nicotinamide adenine dinucleotide - reduced ⇌ (R)-propane-1,2-diol + Nicotinamide adenine dinucleotide in the cytosol. lacaldehyde reductase (R-propane-1,2-diol forming) (EC 1.1.1.77), encoded by WP_000013588.1 or BE82_RS07850.
- D-ribulose 5-phosphate(2-) ⇌ D-Arabinose 5-phosphate in the cytosol. arabinose-5-phosphate isomerase (EC 5.3.1.13), encoded by BE82_RS05910 or BE82_RS07630.
- D-Arabinose + ATP ⇌ ADP + D-Arabinose 5-phosphate + proton in the cytosol. ATP:D-arabinose 5-phosphotransferase, encoded by BE82_RS19835 or BE82_RS03420 or WP_000127089.1.
- D-Altronate → 2-Dehydro-3-deoxy-D-gluconate + Water in the cytosol. altronate hydrolase (EC 4.2.1.7), encoded by BE82_RS06425.
- 2-Dehydro-3-deoxy-D-gluconate + ATP → 2-Dehydro-3-deoxy-D-gluconate 6-phosphate + ADP + proton in the cytosol. 2-dehydro-3-deoxygluconokinase (EC 2.7.1.178, 2.7.1.45), encoded by BE82_RS04295.
- 2-Dehydro-3-deoxy-D-gluconate + Nicotinamide adenine dinucleotide ⇌ 2,5-Diketo-3-deoxy-D-gluconate + proton + Nicotinamide adenine dinucleotide - reduced in the cytosol. 2-deoxy-D-gluconate 3-dehydrogenase, encoded by BE82_RS07635 or WP_000603502.1.
- L-arabinose ⇌ L-Ribulose in the cytosol. L-arabinose isomerase (EC 5.3.1.4), encoded by (BE82_RS21020 or WP_000151748.1) or (BE82_RS11845 or BE82_RS13920 or BE82_RS11940 or WP_001170664.1).
- 2-Deoxy-D-gluconate + Nicotinamide adenine dinucleotide ⇌ 3-Dehydro-2-deoxy-D-gluconate + proton + Nicotinamide adenine dinucleotide - reduced in the cytosol. 2-deoxy-D-gluconate 3-dehydrogenase, encoded by BE82_RS07635.
- D-ribose ⇌ D-ribulose in the cytosol. D ribose aldose ketose isomerase, encoded by BE82_RS15165.
- L-Galactono-1,4-lactone + O2 ⇌ L-ascorbate + Hydrogen peroxide + proton in the cytosol. L-Galactono-1,4-lactone:oxygen 3-oxidoreductase, encoded by WP_000853959.1.
- ATP + D-Galacturonate ⇌ ADP + D-Galacturonate 1-phosphate in the cytosol. ATP:D-galacturonate 1-phosphotransferase, encoded by WP_001295424.1.
- D-glucuronate ⇌ D-Fructuronate in the cytosol. glucuronate isomerase (D-glucuronate) (EC 5.3.1.12), encoded by WP_000187442.1 or BE82_RS06420.
- D-Mannonate + Nicotinamide adenine dinucleotide ⇌ D-Fructuronate + proton + Nicotinamide adenine dinucleotide - reduced in the cytosol. Mannonate oxidoreductase (EC 1.1.1.57), encoded by (WP_000527809.1 or BE82_RS14205 or BE82_RS00565) or WP_000208220.1.
- D-Galacturonate ⇌ D-Tagaturonate in the cytosol. glucuronate isomerase (D-galacturonate) (EC 5.3.1.12), encoded by BE82_RS06420 or WP_000187442.1.
- D-Altronate + Nicotinamide adenine dinucleotide ⇌ proton + Nicotinamide adenine dinucleotide - reduced + D-Tagaturonate in the cytosol. tagaturonate reductase (EC 1.1.1.58), encoded by WP_000854633.1 or BE82_RS14305.
- 3-keto-L-gulonate-6-phosphate + proton → Carbon dioxide + L-Xylulose 5-phosphate in the cytosol. 3-keto-L-gulonate 6-phosphate decarboxylase (EC 4.1.1.85), encoded by BE82_RS01015.
- L-Ribulose 5-phosphate ⇌ L-Xylulose 5-phosphate in the cytosol. L-ribulose-5-phosphate 3-epimerase (EC 5.1.3.22, 5.-.-.-), encoded by 1005462.3.3553_38.peg or 1005462.3.4417_37.peg.
- D-Mannonate → 2-Dehydro-3-deoxy-D-gluconate + Water in the cytosol. D-mannonate hydrolyase (EC 4.2.1.8), encoded by BE82_RS00570 or WP_000438591.1.
- ATP + D-ribulose 5-phosphate(2-) ⇌ ADP + proton + D-Ribulose 1,5-bisphosphate in the cytosol. ATP:D-ribulose-5-phosphate 1-phosphotransferase (EC 2.7.1.19), encoded by WP_001274680.1 or BE82_RS00175.
- L-Ribulose 5-phosphate ⇌ D-xylulose 5-phosphate(2-) in the cytosol. L-ribulose-phosphate 4-epimerase (EC 5.1.3.4), encoded by WP_000888666.1 or BE82_RS21025.
- ATP + L-xylulose ⇌ ADP + proton + L-Xylulose 1-phosphate in the cytosol. Rhamnulokinase (EC 2.7.1.5), encoded by BE82_RS02415 or WP_000144059.1.
- UDPglucose ⇌ Water + UDP-4-dehydro-6-deoxy-D-glucose in the cytosol. UDP-glucose 4,6-hydro-lyase (UDP-4-dehydro-6-deoxy-D-glucose-forming), encoded by WP_000438591.1 or BE82_RS00570.
- Water + 2 Nicotinamide adenine dinucleotide + UDPglucose ⇌ 3 proton + 2 Nicotinamide adenine dinucleotide - reduced + UDP-D-glucuronate in the cytosol. UDPglucoseNAD+ oxidoreductase (EC 1.1.1.22), encoded by WP_000704858.1 or BE82_RS11960.
- aldehydo-D-xylose ⇌ D-xylulose in the cytosol. xylose isomerase (EC 5.3.1.5), encoded by (BE82_RS04100 or WP_001149591.1) or (WP_000789986.1 or BE82_RS01860).
- 3-dehydro-L-gulonate + Nicotinamide adenine dinucleotide phosphate ⇌ (4R,5S)-4,5,6-trihydroxy-2,3-dioxohexanoate + proton + Nicotinamide adenine dinucleotide phosphate - reduced in the cytosol. 3-Dehydro-L-gulonate:NAD+ 2-oxidoreductase (EC 1.1.1.130), encoded by BE82_RS04055 or BE82_RS04055.
- (4R,5S)-4,5,6-trihydroxy-2,3-dioxohexanoate + proton + Nicotinamide adenine dinucleotide - reduced → 3-dehydro-L-gulonate + Nicotinamide adenine dinucleotide in the cytosol. 2,3 dioxo-L-gulonate reductase (EC 1.1.1.-), encoded by BE82_RS04055 or BE82_RS04055.